A KEGG organism pathway
Organism: Bacillus thuringiensis HD1011 (Prokaryotes > Bacteria > Bacilli > Bacillus)
Derived from the reference map by orthology, which does not show that the pathway is active here.

## Reaction sequence 1 (genes listed for only part of it)
1. L-Glutamate => 4-Aminobutanoate. Reaction R00261. No gene is listed for this step.
2. 4-Aminobutanoate <=> Succinate semialdehyde. 4-Aminobutanoate + 2-Oxoglutarate <=> Succinate semialdehyde + L-Glutamate (R01648, EC 2.6.1.19). Catalysed by 4-aminobutyrate aminotransferase / (S)-3-amino-2-methylpropionate transaminase / 5-aminovalerate transaminase: gabT (BF38_1609).
3. Succinate semialdehyde => Succinate. Succinate semialdehyde + NAD+ + H2O <=> Succinate + NADH + H+ (R00713, EC 1.2.1.16). Catalysed by succinate-semialdehyde dehydrogenase / glutarate-semialdehyde dehydrogenase: BF38_1611. Alternatively: Succinate semialdehyde + NADP+ + H2O <=> Succinate + NADPH + H+ (R00714, EC 1.2.1.16, 1.2.1.79). Catalysed by succinate-semialdehyde dehydrogenase / glutarate-semialdehyde dehydrogenase: BF38_1611.

## Reaction sequence 2 (genes listed for only part of it)
1. Acetyl-CoA <=> Acetoacetyl-CoA. 2 Acetyl-CoA <=> CoA + Acetoacetyl-CoA (R00238, EC 2.3.1.9). Catalysed by acetyl-CoA C-acetyltransferase: BF38_1071, BF38_4803, thlA (BF38_5195).
2. Acetoacetyl-CoA + Acetyl-CoA => (S)-3-Hydroxy-3-methylglutaryl-CoA. Reaction R01978. No gene is listed for this step.
3. (S)-3-Hydroxy-3-methylglutaryl-CoA => Acetoacetate + Acetyl-CoA. (S)-3-Hydroxy-3-methylglutaryl-CoA <=> Acetyl-CoA + Acetoacetate (R01360, EC 4.1.3.4). Catalysed by hydroxymethylglutaryl-CoA lyase: yngG (BF38_3732).
4. Acetoacetate <=> (R)-3-Hydroxybutanoate. (R)-3-Hydroxybutanoate + NAD+ <=> Acetoacetate + NADH + H+ (R01361, EC 1.1.1.30). Catalysed by 3-hydroxybutyrate dehydrogenase: BF38_5203.
5. From the product of step 3: Acetoacetate => Acetone. Reaction R01366. No gene is listed for this step.

## Further reactions
- Acetoacetyl-CoA <=> Acetoacetate. Acetoacetyl-CoA + Acetate <=> Acetoacetate + Acetyl-CoA (R01359, EC 2.8.3.8). Catalysed by acetate CoA/acetoacetate CoA-transferase alpha subunit: atoD (BF38_3496); acetate CoA/acetoacetate CoA-transferase beta subunit: BF38_3497.
- Succinate <=> Fumarate. Quinone + Succinate <=> Hydroquinone + Fumarate (R02164, EC 1.3.5.1). Catalysed by succinate dehydrogenase flavoprotein subunit: sdhA (BF38_270); succinate dehydrogenase iron-sulfur subunit: BF38_269; succinate dehydrogenase cytochrome b subunit: sdhC (BF38_271).
- Pyruvate => Acetyl-CoA. Acetyl-CoA + Formate <=> CoA + Pyruvate (R00212, EC 2.3.1.54). Catalysed by formate C-acetyltransferase: pflB (BF38_1739).
- Pyruvate => (S)-2-Acetolactate. (S)-2-Acetolactate + CO2 <=> 2 Pyruvate (R00226, EC 2.2.1.6). Catalysed by acetolactate synthase I/II/III large subunit: alsS (BF38_2118), ilvB (BF38_2617), ilvB (BF38_3009); acetolactate synthase I/III small subunit: ilvN (BF38_2618), BF38_3010.
- (S)-2-Acetolactate => (R)-Acetoin. (S)-2-Acetolactate <=> (R)-Acetoin + CO2 (R02948, EC 4.1.1.5). Catalysed by acetolactate decarboxylase: budA (BF38_2119).
- (R)-Acetoin <=> (R,R)-Butane-2,3-diol. (R,R)-Butane-2,3-diol + NAD+ <=> (R)-Acetoin + NADH + H+ (R02946, EC 1.1.1.4). Catalysed by (R,R)-butanediol dehydrogenase / meso-butanediol dehydrogenase / diacetyl reductase: BF38_1920.
- Diacetyl => (R)-Acetoin. (R)-Acetoin + NAD+ <=> Diacetyl + NADH + H+ (R02855, EC 1.1.1.303). Catalysed by (R,R)-butanediol dehydrogenase / meso-butanediol dehydrogenase / diacetyl reductase: BF38_1920.
- Pyruvate => Acetyl-CoA. 2 Reduced ferredoxin + Acetyl-CoA + CO2 + 2 H+ <=> 2 Oxidized ferredoxin + Pyruvate + CoA (R01196, EC 1.2.7.11). Catalysed by 2-oxoglutarate/2-oxoacid ferredoxin oxidoreductase subunit alpha: BF38_4944; 2-oxoglutarate/2-oxoacid ferredoxin oxidoreductase subunit beta: BF38_4943.
- Butanal => Butanoyl-CoA. Butanal + CoA + NAD+ <=> Butanoyl-CoA + NADH + H+ (R01172, EC 1.2.1.10). Catalysed by acetaldehyde dehydrogenase / alcohol dehydrogenase: BF38_125.
- Butanoyl-CoA <=> Butanoylphosphate. Butanoyl-CoA + Orthophosphate <=> CoA + Butanoylphosphate (R01174, EC 2.3.1.19). Catalysed by phosphate butyryltransferase: ptb (BF38_5334).
- Butanoyl-CoA => Crotonoyl-CoA. Butanoyl-CoA + FAD <=> FADH2 + Crotonoyl-CoA (R01175, EC 1.3.8.1). Catalysed by butyryl-CoA dehydrogenase: BF38_1068.
- Butanoyl-CoA <=> Butanoic acid. Butanoyl-CoA + Acetate <=> Butanoic acid + Acetyl-CoA (R01179, EC 2.8.3.8). Catalysed by acetate CoA/acetoacetate CoA-transferase alpha subunit: atoD; acetate CoA/acetoacetate CoA-transferase beta subunit: BF38_3497.
- Butanoic acid <=> Butanoylphosphate. ATP + Butanoic acid <=> ADP + Butanoylphosphate (R01688, EC 2.7.2.7). Catalysed by butyrate kinase: buk (BF38_5332).
- Crotonoyl-CoA <=> (S)-3-Hydroxybutanoyl-CoA. (S)-3-Hydroxybutanoyl-CoA <=> Crotonoyl-CoA + H2O (R03026, EC 4.2.1.150). Catalysed by short-chain-enoyl-CoA hydratase: BF38_3733, BF38_4122, BF38_4201, BF38_4682.
- (S)-3-Hydroxybutanoyl-CoA <=> Acetoacetyl-CoA. (S)-3-Hydroxybutanoyl-CoA + NAD+ <=> Acetoacetyl-CoA + NADH + H+ (R01975, EC 1.1.1.35). Catalysed by 3-hydroxyacyl-CoA dehydrogenase: BF38_767.
- (S)-3-Hydroxybutanoyl-CoA <=> Acetoacetyl-CoA. (S)-3-Hydroxybutanoyl-CoA + NADP+ <=> Acetoacetyl-CoA + NADPH + H+ (R01976, EC 1.1.1.157). Catalysed by 3-hydroxybutyryl-CoA dehydrogenase: BF38_1070, BF38_4202.
- (R)-3-Hydroxybutanoyl-CoA <=> Acetoacetyl-CoA. (R)-3-Hydroxybutanoyl-CoA + NADP+ <=> Acetoacetyl-CoA + NADPH + H+ (R01977, EC 1.1.1.36). Catalysed by acetoacetyl-CoA reductase: phbB (BF38_2536).
- (R)-3-Hydroxybutanoyl-CoA <=> Crotonoyl-CoA. (R)-3-Hydroxybutanoyl-CoA <=> Crotonoyl-CoA + H2O (R03027, EC 4.2.1.55). Catalysed by 3-hydroxybutyryl-CoA dehydratase: BF38_2532, BF38_3148.
- (R)-3-Hydroxybutanoyl-CoA <=> Poly-beta-hydroxybutyrate. n (R)-3-Hydroxybutanoyl-CoA <=> Poly-beta-hydroxybutyrate + n CoA (R04254, EC 2.3.1.304). Catalysed by poly[(R)-3-hydroxyalkanoate] polymerase subunit PhaC: phaC (BF38_2537).
- Succinyl-CoA <=> Succinate. Succinyl-CoA + Acetate <=> Acetyl-CoA + Succinate (R10343, EC 2.8.3.18). Catalysed by succinyl-CoA:acetate CoA-transferase: BF38_3022.
- meso-2,3-Butanediol <=> (S)-Acetoin. meso-2,3-Butanediol + NAD+ <=> (S)-Acetoin + NADH + H+ (R10504, EC 1.1.1.-). Catalysed by (R,R)-butanediol dehydrogenase / meso-butanediol dehydrogenase / diacetyl reductase: BF38_1920.

Name of this pathway: Butanoate metabolism - Bacillus thuringiensis HD1011
KEGG pathway btw00650
Class: Metabolism > Carbohydrate metabolism
